One subsystem of Path2Models BMID000000140402, a genome-scale metabolic model of Clostridium sticklandii (strain ATCC 12662 / DSM 519 / JCM 1433 / NCIB 10654): 36 reactions and 61 genes.
The model assigns no subsystems; reactions are grouped by the KEGG pathway of their KEGG reaction, so a group may be only a fragment of its pathway. Arrows are two-way because the pipeline did not curate directions.

1. (S)-malate hydro-lyase (fumarate-forming), EC 4.2.1.2
   H2O + fumarate(2-) <-> (S)-malate  (intracellular)
   Genes: CLOST_1067 or CLOST_1068 or MetaCyc_GJE9_1113_MONOMER or MetaCyc_GJE9_1114_MONOMER

2. (S)-malate:NAD+ oxidoreductase (decarboxylating), EC 1.1.1.38, 1.1.1.39, 1.1.1.40, 4.1.1.3
   NAD(+) + (S)-malate <-> NADH(2-) + CO(2) + pyruvate  (intracellular)
   Genes: CLOST_2399 or MetaCyc_GJE9_2493_MONOMER

3. ATP:oxaloacetate carboxy-lyase (transphosphorylating;phosphoenolpyruvate-forming), EC 4.1.1.49
   CO(2) + ADP + phosphoenolpyruvate <-> ATP + oxaloacetate  (intracellular)
   Genes: CLOST_0876

4. Pyruvate:carbon-dioxide ligase (ADP-forming), EC 6.4.1.1
   pyruvate + ATP + bicarbonate <-> H(+) + oxaloacetate + ADP + phosphate  (intracellular)
   Genes: CLOST_0021 or CLOST_0945 or CLOST_1475 or MetaCyc_GJE9_23_MONOMER

5. oxaloacetate carboxy-lyase (pyruvate-forming), EC 1.1.1.38, 1.1.1.40, 4.1.1.-, 4.1.1.3
   H(+) + oxaloacetate <-> CO(2) + pyruvate  (intracellular)
   Genes: CLOST_0945 or CLOST_1475 or CLOST_0021 or MetaCyc_GJE9_988_MONOMER

6. pyruvate:ferredoxin 2-oxidoreductase (CoA-acetylating), EC 1.2.7.-, 1.2.7.1
   H(+) + CO(2) + reduced ferredoxin + acetyl-CoA(4-) <-> CoA + oxidized ferredoxin + pyruvate  (intracellular)
   Genes: CLOST_0753 or CLOST_0754 or CLOST_0755 or CLOST_0756 or CLOST_1913 or CLOST_1166 or CLOST_2391 or MetaCyc_GJE9_214_MONOMER or MetaCyc_GJE9_798_MONOMER or MetaCyc_GJE9_1207_MONOMER or MetaCyc_GJE9_1984_MONOMER or MetaCyc_GJE9_535_MONOMER or MetaCyc_GJE9_797_MONOMER or MetaCyc_GJE9_799_MONOMER

7. ATP:pyruvate 2-O-phosphotransferase, EC 2.7.1.40
   pyruvate + ATP <-> H(+) + ADP + phosphoenolpyruvate  (intracellular)
   Genes: CLOST_1647 or MetaCyc_GJE9_1701_MONOMER

8. ATP:pyruvate,phosphate phosphotransferase, EC 2.7.9.1
   pyruvate + ATP + phosphate <-> H(+) + diphosphate(3-) + AMP + phosphoenolpyruvate  (intracellular)
   Genes: CLOST_1767 or MetaCyc_GJE9_1822_MONOMER

9. NTP:pyruvate O2-phosphotransferase, EC 2.7.1.40
   pyruvate + ribonucleoside triphosphate <-> ribonucleoside diphosphate + phosphoenolpyruvate  (intracellular)
   Genes: CLOST_1647

10. phosphate:oxaloacetate carboxy-lyase (adding phosphate;phosphoenolpyruvate-forming), EC 4.1.1.31
   H(+) + oxaloacetate + phosphate <-> CO(2) + H2O + phosphoenolpyruvate  (intracellular)
   Genes: CLOST_0876

11. pyruvate:thiamin diphosphate acetaldehydetransferase (decarboxylating), EC 1.2.4.1, 2.2.1.6, 4.1.1.1
   H(+) + H(+) + pyruvate + Thiamine diphosphate <-> CO(2) + 2-Hydroxyethyl-ThPP  (intracellular)
   Genes: CLOST_1423 or CLOST_1166 or CLOST_0753 or CLOST_0754 or CLOST_0755 or CLOST_0756

12. R03270, EC 1.2.4.1
   H(+) + [Dihydrolipoyllysine-residue acetyltransferase] S-acetyldihydrolipoyllysine + Thiamine diphosphate <-> 2-Hydroxyethyl-ThPP + Enzyme N6-(lipoyl)lysine  (intracellular)
   Genes: CLOST_1166 or CLOST_0753 or CLOST_0754 or CLOST_0755 or CLOST_0756

13. enzyme N6-(dihydrolipoyl)lysine:NAD+ oxidoreductase, EC 1.8.1.4
   H(+) + NADH(2-) + Enzyme N6-(lipoyl)lysine <-> dihydrolipoylprotein + NAD(+)  (intracellular)
   Genes: CLOST_1166 or CLOST_0490 or CLOST_0491 or CLOST_0492 or CLOST_0493 or CLOST_1156 or CLOST_1157 or CLOST_1159 or CLOST_1471 or CLOST_1472 or CLOST_1473 or CLOST_1474 or CLOST_0753 or CLOST_0754 or CLOST_0755 or CLOST_0756

14. acetyl-CoA:enzyme N6-(dihydrolipoyl)lysine S-acetyltransferase, EC 2.3.1.12
   dihydrolipoylprotein + acetyl-CoA(4-) <-> CoA + [Dihydrolipoyllysine-residue acetyltransferase] S-acetyldihydrolipoyllysine  (intracellular)
   Genes: CLOST_1166 or CLOST_0753 or CLOST_0754 or CLOST_0755 or CLOST_0756

15. (R)-Lactate:NAD+ oxidoreductase, EC 1.1.1.28
   H(+) + NADH(2-) + pyruvate <-> (R)-lactate + NAD(+)  (intracellular)
   Genes: MetaCyc_GJE9_1869_MONOMER

16. (R)-S-Lactoylglutathione hydrolase, EC 3.1.2.6
   H(+) + (R)-lactate + glutathione <-> (R)-S-lactoylglutathionate(1-) + H2O  (intracellular)

17. (R)-S-Lactoylglutathione methylglyoxal-lyase (isomerizing), EC 4.4.1.5
   methylglyoxal + glutathione <-> (R)-S-lactoylglutathionate(1-)  (intracellular)
   Genes: CLOST_0157 or CLOST_1626 or MetaCyc_GJE9_165_MONOMER

18. (S)-Lactate:NAD+ oxidoreductase, EC 1.1.1.27
   H(+) + NADH(2-) + pyruvate <-> (S)-lactate + NAD(+)  (intracellular)

19. (S)-lactaldehyde:NAD+ oxidoreductase, EC 1.2.1.-, 1.2.1.21, 1.2.1.22
   H2O + (S)-lactaldehyde + NAD(+) <-> 2 H(+) + NADH(2-) + (S)-lactate  (intracellular)

20. Acetaldehyde:NAD+ oxidoreductase, EC 1.17.1.4, 1.2.1.18, 1.2.1.19, 1.2.1.21, 1.2.1.22, 1.2.1.24, 1.2.1.28, 1.2.1.3, 1.2.1.31, 1.2.1.32, 1.2.1.36, 1.2.1.39, 1.2.1.41, 1.2.1.46, 1.2.1.47, 1.2.1.48, 1.2.1.5, 1.2.1.69, 1.2.1.8, 1.5.1.12
   H2O + acetaldehyde + NAD(+) <-> 2 H(+) + NADH(2-) + acetate  (intracellular)
   Genes: MetaCyc_GJE9_259_MONOMER or MetaCyc_GJE9_718_MONOMER

21. ATP:acetate phosphotransferase, EC 2.7.2.1, 2.7.2.15
   acetyl phosphate(2-) + ADP <-> acetate + ATP  (intracellular)
   Genes: CLOST_1354 or MetaCyc_GJE9_1076_MONOMER

22. diphosphate:acetate phosphotransferase, EC 2.7.2.12
   acetyl phosphate(2-) + phosphate <-> diphosphate(3-) + acetate  (intracellular)
   Genes: CLOST_1354

23. Acetaldehyde:NADP+ oxidoreductase, EC 1.2.1.3, 1.2.1.4, 1.2.1.5
   H2O + NADP(+) + acetaldehyde <-> 2 H(+) + acetate + NADPH  (intracellular)
   Genes: MetaCyc_GJE9_259_MONOMER

24. Acetate:CoA ligase (ADP-forming), EC 6.2.1.13
   CoA + acetate + ATP <-> acetyl-CoA(4-) + ADP + phosphate  (intracellular)

25. Acetyl-CoA:acetyl-CoA C-acetyltransferase, EC 2.3.1.16, 2.3.1.9
   CoA + acetoacetyl-CoA(4-) <-> 2 acetyl-CoA(4-)  (intracellular)
   Genes: CLOST_1134

26. acetyl-CoA:3-methyl-2-oxobutanoate C-acetyltransferase (thioester-hydrolysing, carboxymethyl-forming), EC 2.3.3.13, 4.1.3.12
   H2O + acetyl-CoA(4-) + 3-methyl-2-oxobutanoate <-> H(+) + CoA + (2S)-2-isopropylmalate(2-)  (intracellular)
   Genes: CLOST_0414 or MetaCyc_GJE9_427_MONOMER

27. acetyl-CoA:phosphate acetyltransferase, EC 2.3.1.8
   CoA + acetyl phosphate(2-) <-> acetyl-CoA(4-) + phosphate  (intracellular)
   Genes: CLOST_0679 or CLOST_1915 or MetaCyc_GJE9_1974_MONOMER

28. Acetyl-CoA:formate C-acetyltransferase, EC 1.97.1.4, 2.3.1.54
   CoA + pyruvate <-> acetyl-CoA(4-) + formate  (intracellular)
   Genes: CLOST_2391 or CLOST_0753 or CLOST_0754 or CLOST_0755 or CLOST_0756 or CLOST_1166 or MetaCyc_GJE9_2485_MONOMER

29. Acetyl-CoA:carbon-dioxide ligase (ADP-forming), EC 6.4.1.2
   H(+) + malonyl-CoA(5-) + ADP + phosphate <-> acetyl-CoA(4-) + ATP + bicarbonate  (intracellular)
   Genes: CLOST_0889 or CLOST_0890 or CLOST_0891 or CLOST_0892

30. acetaldehyde:NAD+ oxidoreductase (CoA-acetylating), EC 1.2.1.10
   H(+) + NADH(2-) + acetyl-CoA(4-) <-> CoA + acetaldehyde + NAD(+)  (intracellular)
   Genes: MetaCyc_GJE9_259_MONOMER or MetaCyc_GJE9_718_MONOMER

31. (S)-malate:NAD+ oxidoreductase, EC 1.1.1.299, 1.1.1.37, 1.1.1.38
   H(+) + NADH(2-) + oxaloacetate <-> NAD(+) + (S)-malate  (intracellular)

32. (S)-malate:NADP+ oxidoreductase, EC 1.1.1.299, 1.1.1.82
   H(+) + oxaloacetate + NADPH <-> NADP(+) + (S)-malate  (intracellular)
   Genes: MetaCyc_GJE9_2493_MONOMER

33. (S)-Malate:NADP+ oxidoreductase(oxaloacetate-decarboxylating), EC 1.1.1.38, 1.1.1.39, 1.1.1.40, 4.1.1.3
   CO(2) + pyruvate + NADPH <-> NADP(+) + (S)-malate  (intracellular)
   Genes: MetaCyc_GJE9_2493_MONOMER

34. GTP:oxaloacetate carboxy-lyase (adding GTP;phosphoenolpyruvate-forming), EC 4.1.1.32
   H(+) + oxaloacetate + GTP <-> CO(2) + GDP(2-) + phosphoenolpyruvate  (intracellular)
   Genes: CLOST_0876

35. ITP:oxaloacetate carboxy-lyase (adding ITP; phosphoenolpyruvate-forming), EC 4.1.1.32, 4.1.1.49
   H(+) + CO(2) + phosphoenolpyruvate + IDP <-> ITP(3-) + oxaloacetate  (intracellular)
   Genes: CLOST_0876

36. ATP:pyruvate,water phosphotransferase, EC 2.7.9.2
   H2O + pyruvate + ATP <-> 2 H(+) + AMP + phosphoenolpyruvate + phosphate  (intracellular)
   Genes: CLOST_1647 or MetaCyc_GJE9_1822_MONOMER

Subsystem: Pyruvate metabolism